iYL1228 strain model iKP_SF1197: Arginine and Proline Metabolism
Organism: Klebsiella pneumoniae strain iKP_SF1197
36 reactions and 42 genes.

- N2-Acetyl-L-ornithine + H2O -> Acetate + Ornithine in the cytosol. Acetylornithine deacetylase (EC 3.5.1.14, 3.5.1.16), encoded by KPSF_03851.
- Carbamoyl phosphate + Ornithine <-> L-Citrulline + H+ + Phosphate in the cytosol. Ornithine carbamoyltransferase (EC 2.1.3.3), encoded by KPSF_03311.
- L-Aspartate + ATP C10H12N5O13P3 + L-Citrulline -> AMP C10H12N5O7P + N(omega)-(L-Arginino)succinate + H+ + Diphosphate in the cytosol. Argininosuccinate synthase (EC 6.3.4.5), encoded by KPSF_03506 or KPSF_03848.
- N(omega)-(L-Arginino)succinate <-> L-Arginine + Fumarate in the cytosol. Argininosuccinate lyase (EC 4.3.2.1), encoded by KPSF_03506 or KPSF_03848.
- L-Arginine + Succinyl-CoA -> CoA + H+ + N2-Succinyl-L-arginine in the cytosol. Arginine succinyltransferase (EC 2.3.1.109), encoded by KPSF_02499 or KPSF_03134.
- 2 H2O + 2 H+ + N2-Succinyl-L-arginine -> CO2 + 2 Ammonium + N2-Succinyl-L-ornithine in the cytosol. Succinylarginine dihydrolase (EC 3.5.3.23), encoded by KPSF_03136 or KPSF_02497.
- 2-Oxoglutarate + N2-Succinyl-L-ornithine -> L-Glutamate + N2-Succinyl-L-glutamate 5-semialdehyde in the cytosol. Succinylornithine transaminase (EC 2.6.1.81), encoded by KPSF_03616 or KPSF_03133 or KPSF_02500.
- Acetyl-CoA + L-Glutamate -> N-Acetyl-L-glutamate + CoA + H+ in the cytosol. N-acetylglutamate synthase (EC 2.3.1.1), encoded by KPSF_03010.
- N-Acetyl-L-glutamate + ATP C10H12N5O13P3 -> N-Acetyl-L-glutamyl 5-phosphate + ADP C10H12N5O10P2 in the cytosol. Acetylglutamate kinase (EC 2.7.2.8), encoded by KPSF_03849.
- N-Acetyl-L-glutamate 5-semialdehyde + NADP+ + Phosphate <-> N-Acetyl-L-glutamyl 5-phosphate + H+ + NADPH in the cytosol. N-acetyl-g-glutamyl-phosphate reductase (EC 1.2.1.38), encoded by KPSF_03850.
- N2-Acetyl-L-ornithine + 2-Oxoglutarate <-> N-Acetyl-L-glutamate 5-semialdehyde + L-Glutamate in the cytosol. Acetylornithine transaminase (EC 2.6.1.11), encoded by KPSF_03616 or KPSF_03133 or KPSF_02500.
- N-Acetyl-L-glutamate 5-semialdehyde + H2O -> Acetate + L-Glutamate 5-semialdehyde in the cytosol. N-acetylornithine deacetylase, encoded by KPSF_03851.
- L-Glutamate 5-semialdehyde -> 1-Pyrroline-5-carboxylate + H2O + H+ in the cytosol. L-glutamate 5-semialdehyde dehydratase (spontaneous), encoded by KPN_SPONT.
- 1-Pyrroline-5-carboxylate + 2 H2O + NAD+ -> L-Glutamate + H+ + NADH in the cytosol. 1-pyrroline-5-carboxylate dehydrogenase (EC 1.2.1.88, 1.5.1.12), encoded by KPSF_02584.
- ATP C10H12N5O13P3 + L-Glutamate -> ADP C10H12N5O10P2 + L-Glutamate 5-phosphate in the cytosol. Glutamate 5-kinase (EC 2.7.2.11), encoded by KPSF_00989.
- L-Glutamate 5-phosphate + H+ + NADPH -> L-Glutamate 5-semialdehyde + NADP+ + Phosphate in the cytosol. Glutamate-5-semialdehyde dehydrogenase (EC 1.2.1.41), encoded by KPSF_00988.
- 1-Pyrroline-5-carboxylate + 2 H+ + NADPH -> NADP+ + L-Proline in the cytosol. Pyrroline-5-carboxylate reductase (EC 1.5.1.2), encoded by KPSF_01038.
- FAD + L-Proline -> 1-Pyrroline-5-carboxylate + FADH2 + H+ in the cytosol. Proline dehydrogenase (EC 1.5.-.-, 1.5.99.8), encoded by KPSF_02584.
- H2O + NAD+ + N2-Succinyl-L-glutamate 5-semialdehyde -> 2 H+ + NADH + N2-Succinyl-L-glutamate in the cytosol. Succinylglutamic semialdehyde dehydrogenase (EC 1.2.1.71), encoded by KPSF_02498.
- H2O + N2-Succinyl-L-glutamate -> L-Glutamate + Succinate in the cytosol. Succinylglutamate desuccinylase (EC 3.5.1.96), encoded by KPSF_02496 or KPSF_03137.
- H+ + Ornithine -> CO2 + Putrescine in the cytosol. Ornithine Decarboxylase (EC 4.1.1.17), encoded by KPSF_02343.
- 2-Oxoglutarate + Putrescine -> 4-Aminobutanal + L-Glutamate in the cytosol. Putrescine Transaminase (EC 2.6.1.29, 2.6.1.82), encoded by KPSF_02232.
- 4-Aminobutanal + H2O + NAD+ -> 4-Aminobutanoate + 2 H+ + NADH in the cytosol. Aminobutyraldehyde dehydrogenase (EC 1.2.1.-, 1.2.1.19, 1.2.1.3), encoded by KPSF_00590.
- 4-Aminobutanoate + 2-Oxoglutarate -> L-Glutamate + Succinic semialdehyde in the cytosol. 4-aminobutyrate transaminase (EC 2.6.1.19), encoded by KPSF_00959 or KPSF_01502.
- H2O + NADP+ + Succinic semialdehyde -> 2 H+ + NADPH + Succinate in the cytosol. Succinate-semialdehyde dehydrogenase (NADP) (EC 1.2.1.16, 1.2.1.79), encoded by KPSF_00960 or KPSF_00028.
- S-Adenosylmethioninamine + Putrescine -> 5-Methylthioadenosine + H+ + Spermidine in the cytosol. Spermidine synthase (EC 2.5.1.16), encoded by KPSF_00229.
- 5-Methylthioadenosine + H2O -> 5-Methylthio-D-ribose + Adenine in the cytosol. Methylthioadenosine nucleosidase (EC 3.2.2.16, 3.2.2.9), encoded by KPSF_00277.
- ATP C10H12N5O13P3 + Reduced glutathione + Spermidine -> ADP C10H12N5O10P2 + Glutathionylspermidine + H+ + Phosphate in the cytosol. Glutathionylspermidine synthetase (EC 6.3.1.8, 6.3.1.9), encoded by KPSF_02332.
- Glutathionylspermidine + H2O -> Reduced glutathione + Spermidine in the cytosol. Glutathionylspermidine amidase (EC 3.5.1.-, 3.5.1.78), encoded by KPSF_02332.
- Acetyl-CoA + Spermidine -> N1-Acetylspermidine + CoA + H+ in the cytosol. Spermidine acetyltransferase (EC 2.3.1.57), encoded by KPSF_04479.
- Acetyl-CoA + Spermidine -> CoA + H+ + N8-Acetylspermidine in the cytosol. Spermidine acetyltransferase (N8) (EC 2.3.1.57, 2.6.1.29), encoded by KPSF_04479.
- S-Adenosyl-L-methionine + H+ -> S-Adenosylmethioninamine + CO2 in the cytosol. Adenosylmethionine decarboxylase (EC 4.1.1.50), encoded by KPSF_00228.
- Agmatine + H2O -> Putrescine + Urea CH4N2O in the cytosol. Agmatinase (EC 3.5.3.11), encoded by KPSF_02367.
- H2O + L-Prolinylglycine -> Glycine + L-Proline in the cytosol. Aminopeptidase (pro-gly), encoded by KPSF_02698 or KPSF_02140 or KPSF_00947 or KPSF_03305.
- L-Arginine + H+ -> Agmatine + CO2 in the periplasm. Arginine decarboxylase (EC 4.1.1.19), encoded by KPSF_02366.
- 2 ATP C10H12N5O13P3 + L-Glutamine + H2O + Bicarbonate -> 2 ADP C10H12N5O10P2 + Carbamoyl phosphate + L-Glutamate + 2 H+ + Phosphate in the cytosol. Carbamoyl-phosphate synthase (glutamine-hydrolysing) (EC 6.3.5.5), encoded by KPSF_00142 or KPSF_00143.

Genes: KPSF_00959, KPSF_01502, KPSF_00590, KPSF_03849, KPSF_03010, KPSF_03851, KPSF_03616, KPSF_03133, KPSF_02500, KPSF_00228, KPSF_02367, KPSF_03850, KPSF_02698, KPSF_02140, KPSF_00947, KPSF_03305, KPSF_02366, KPSF_03506, KPSF_03848, KPSF_02499, KPSF_03134, KPSF_00142, KPSF_00143, KPN_SPONT, KPSF_00988, KPSF_00989, KPSF_02332, KPSF_00277, KPSF_03311, KPSF_02343, KPSF_02584, KPSF_01038, KPSF_02232, KPSF_03136, KPSF_02497, KPSF_02496, KPSF_03137, KPSF_02498, KPSF_04479, KPSF_00229, KPSF_00960, KPSF_00028